Path2Models BMID000000140934: Dioxin degradation
Organism: Robiginitalea biformata (strain ATCC BAA-864 / HTCC2501 / KCTC 12146)
2 reactions and 2 genes.
The model assigns no subsystems; reactions are grouped by the KEGG pathway of their KEGG reaction, so a group may be only a fragment of its pathway. Arrows are two-way because the pipeline did not curate directions.

- H(+) + NADH(2-) + acetyl-CoA(4-) <-> CoA + acetaldehyde + NAD(+) in the intracellular. acetaldehyde:NAD+ oxidoreductase (CoA-acetylating) (EC 1.2.1.10), encoded by MetaCyc_GH7G_2239_MONOMER or MetaCyc_GH7G_2759_MONOMER.
- H(+) + (3E)-2-oxohex-3-enedioate <-> CO(2) + 2-Hydroxy-2,4-pentadienoate in the intracellular. 4-Oxalocrotonate carboxy-lyase (EC 4.1.1.77), no gene assigned.

Genes: MetaCyc_GH7G_2239_MONOMER, MetaCyc_GH7G_2759_MONOMER